Citrate cycle (TCA cycle) in Gardnerella vaginalis
Subsystem of 2702.514 (emmamglass/bacterialvaginosis_interactions), a genome-scale metabolic model of Gardnerella vaginalis. It holds 3 reactions and 3 genes.
The model file names no subsystems; reactions are grouped by the subsystem or pathway that their identifiers have in BiGG, VMH, KEGG or MetaCyc, so a group may be only a fragment of its pathway.
Identifiers like ccv:CCV52592_0433 are KEGG genes, often of other species, which seem to stand in for this genome's matching genes.

- L-Malate <-> Fumarate + H2O in the cytosol. Fumarate Hydratase (EC 4.2.1.2), encoded by ccv:CCV52592_0433.
- Q + Succinate <-> QH2 + Fumarate in the cytosol. Complex_II (EC 1.3.5.1), encoded by gvh:HMPREF9231_0611 or gvg:HMPREF0421_20564.
- H2O + Acetyl-CoA + Oxaloacetate -> Citrate + CoA + H+ in the cytosol. Acetyl-Coa:Oxaloacetate C-Acetyltransferase (Thioester-Hydrolysing) (EC 2.3.3.1, 2.3.3.16, 2.3.3.3), no gene assigned.

Genes: ccv:CCV52592_0433, gvh:HMPREF9231_0611, gvg:HMPREF0421_20564